L_lactis_310 (DriesClose/Validation-PaRMMoSaHN): L-Ndelta-acetylornithine biosynthesis
Organism: an organism or community that the file does not name
5 reactions and 4 genes.

1. ATP:L-glutamate 5-phosphotransferase (rxn00179_c0), EC 2.7.2.11
   ATP + L-Glutamate <=> ADP + L-Glutamyl 5-phosphate  (cytosol)
   Genes: MAHDIM_09070

2. L-glutamate-5-semialdehyde:NADP+ 5-oxidoreductase (phosphorylating) (rxn02373_c0), EC 1.2.1.41
   H+ + NADPH + L-Glutamyl 5-phosphate => Phosphate + NADP + L-Glutamate5-semialdehyde  (cytosol)
   Genes: MAHDIM_09065

3. L-glutamate 5-semialdehyde dehydratase (spontaneous) (rxn02374_c0)
   L-Glutamate5-semialdehyde => H2O + H+ + 1-Pyrroline-5-carboxylate  (cytosol)

4. (S)-4-Amino-5-oxopentanoate:NADP+ 5-oxidoreductase (rxn02990_c0), EC 1.2.1.41
   NADPH + L-Glutamyl 1-phosphate => Phosphate + NADP + L-Glutamate1-semialdehyde  (cytosol)
   Genes: MAHDIM_09065

5. proline oxidase (rxn13741_c0), EC 1.5.1.2
   L-Proline + Ubiquinone-8 => H+ + 1-Pyrroline-5-carboxylate + Ubiquinol-8  (cytosol)
   Genes: MAHDIM_08485 or MAHDIM_10940